One subsystem of Citrus_clementina_SEED_model (dengxiao01/model_contorl), a genome-scale metabolic model of Citrus x clementina: 3 reactions and 7 genes.
The model file names no subsystems; reactions are grouped by the subsystem or pathway that their identifiers have in BiGG, VMH, KEGG or MetaCyc, so a group may be only a fragment of its pathway.

- ATP + CoA + Decanoate => PPi + AMP + H+ + Decanoyl-CoA in the stroma_0. fatty-acid--CoA ligase (decanoate), peroxisomal (EC 6.2.1.3), encoded by Ciclev10019200m or Ciclev10027967m or Ciclev10014421m or Ciclev10004460m or Ciclev10000466m or Ciclev10019205m or Ciclev10000461m.
- ATP + CoA + Decanoate => PPi + AMP + H+ + Decanoyl-CoA in the endoplasmic_Reticulum_0. fatty-acid--CoA ligase (decanoate), peroxisomal (EC 6.2.1.3), encoded by Ciclev10019200m or Ciclev10027967m or Ciclev10014421m or Ciclev10004460m or Ciclev10000466m or Ciclev10019205m or Ciclev10000461m.
- ATP + CoA + Decanoate => PPi + AMP + H+ + Decanoyl-CoA in the peroxisome_0. fatty-acid--CoA ligase (decanoate), peroxisomal (EC 6.2.1.3), encoded by Ciclev10019200m or Ciclev10027967m or Ciclev10014421m or Ciclev10004460m or Ciclev10000466m or Ciclev10019205m or Ciclev10000461m.

Genes: Ciclev10019200m, Ciclev10027967m, Ciclev10014421m, Ciclev10004460m, Ciclev10000466m, Ciclev10019205m, Ciclev10000461m

Subsystem: fatty acid salvage